2702.458 (emmamglass/bacterialvaginosis_interactions): Chloroalkane and chloroalkene degradation
Organism: Gardnerella vaginalis
3 reactions and 4 genes.
The model file names no subsystems; reactions are grouped by the subsystem or pathway that their identifiers have in BiGG, VMH, KEGG or MetaCyc, so a group may be only a fragment of its pathway.
Gene identifiers with a prefix, such as lfp:Y981_09060, appear to be sequence matches in KEGG and can belong to other species.

1. Reduced Ferredoxin:Acetylene Oxidoreductase (Atp-Hydrolysing), EC 1.18.6.1
   Ethyne + H2O + ATP + H+ + Reducedferredoxin ⇌ Ethylene + ADP + Phosphate + Oxidizedferredoxin  (cytosol)
   Genes: lfp:Y981_09060 or mmob:F6R98_04795

2. cis-3-Chloro-2-propene-1-ol:NAD+ oxidoreductase, EC 1.1.1.1
   cis-3-Chloro-2-propene-1-ol + NAD ⇌ cis-3-Chloroallyl aldehyde + NADH + H+  (cytosol)
   Genes: gvg:HMPREF0421_20841 or gvh:HMPREF9231_0240

3. rxn04782, EC 4.1.1.-
   H+ + 3-Oxopropanoate ⇌ CO2 + Acetaldehyde  (cytosol)